Pathway: Lipoic acid metabolism - Escherichia coli K-12 MG1655
KEGG pathway eco00785
Organism: Escherichia coli K-12 MG1655 (Prokaryotes > Bacteria > Enterobacteria > Escherichia)
Class: Metabolism > Metabolism of cofactors and vitamins

[Pyruvate oxidation, pyruvate => acetyl-CoA (module M00307, complete in this genome)]
Step 1: Pyruvate + Thiamin diphosphate => 2-(alpha-Hydroxyethyl)thiamine diphosphate. Pyruvate + Thiamin diphosphate <=> 2-(alpha-Hydroxyethyl)thiamine diphosphate + CO2 (R00014, EC 1.2.4.1). Catalysed by pyruvate dehydrogenase E1 component: aceE (b0114).
Step 2: 2-(alpha-Hydroxyethyl)thiamine diphosphate + Enzyme N6-(lipoyl)lysine <=> [Dihydrolipoyllysine-residue acetyltransferase] S-acetyldihydrolipoyllysine + Thiamin diphosphate (R03270, EC 1.2.4.1). Catalysed by pyruvate dehydrogenase E1 component: aceE.
Step 3: [Dihydrolipoyllysine-residue acetyltransferase] S-acetyldihydrolipoyllysine => Acetyl-CoA + Enzyme N6-(dihydrolipoyl)lysine. Acetyl-CoA + Enzyme N6-(dihydrolipoyl)lysine <=> CoA + [Dihydrolipoyllysine-residue acetyltransferase] S-acetyldihydrolipoyllysine (R02569, EC 2.3.1.12). Catalysed by pyruvate dehydrogenase E2 component (dihydrolipoyllysine-residue acetyltransferase): aceF (b0115).
* Alternative to steps 1-3: Pyruvate => Acetyl-CoA. Pyruvate + CoA + NAD+ <=> Acetyl-CoA + CO2 + NADH + H+ (R00209, EC 1.2.1.104). Catalysed by pyruvate dehydrogenase E1 component: aceE; dihydrolipoyl dehydrogenase: lpd (b0116); pyruvate dehydrogenase E2 component (dihydrolipoyllysine-residue acetyltransferase): aceF. Alternatively: 2 Reduced ferredoxin + Acetyl-CoA + CO2 + 2 H+ <=> 2 Oxidized ferredoxin + Pyruvate + CoA (R01196, EC 1.2.7.1). Catalysed by pyruvate-ferredoxin/flavodoxin oxidoreductase: ydbK (b1378). Alternatively: Pyruvate + CoA + Oxidized flavodoxin <=> Acetyl-CoA + CO2 + Reduced flavodoxin (R10866, EC 1.2.8.1). Catalysed by pyruvate-ferredoxin/flavodoxin oxidoreductase: ydbK.
Step 4: Enzyme N6-(dihydrolipoyl)lysine <=> Enzyme N6-(lipoyl)lysine. Enzyme N6-(dihydrolipoyl)lysine + NAD+ <=> Enzyme N6-(lipoyl)lysine + NADH + H+ (R07618, EC 1.8.1.4). Catalysed by dihydrolipoyl dehydrogenase: lpd.

[Lipoic acid biosynthesis, plants and bacteria, octanoyl-ACP => dihydrolipoyl-E2/H (module M00881, complete in this genome)]
Step 1: Octanoyl-[acp] => [Lipoyl-carrier protein E2]-N6-octanoyl-L-lysine. Octanoyl-[acp] + Lipoyl-carrier protein E2 <=> [Lipoyl-carrier protein E2]-N6-octanoyl-L-lysine + Acyl-carrier protein (R12427, EC 2.3.1.181). Catalysed by lipoyl(octanoyl) transferase: lipB (b0630).
Step 2: [Lipoyl-carrier protein E2]-N6-octanoyl-L-lysine => Enzyme N6-(dihydrolipoyl)lysine. [Lipoyl-carrier protein E2]-N6-octanoyl-L-lysine + [Fe-S] cluster scaffold protein carrying a [4Fe-4S]2+ cluster + 2 S-Adenosyl-L-methionine + 2 Reduced [2Fe-2S] ferredoxin + 8 H+ <=> Enzyme N6-(dihydrolipoyl)lysine + [Fe-S] cluster scaffold protein + 2 Hydrogen sulfide + 4 Fe2+ + 2 L-Methionine + 2 5'-Deoxyadenosine + 2 Oxidized [2Fe-2S] ferredoxin (R12423, EC 2.8.1.8). Catalysed by lipoyl synthase: lipA (b0628).
Step 3: From the substrate of step 1: Octanoyl-[acp] => [Glycine cleavage system H]-N6-octanoyl-L-lysine. Octanoyl-[acp] + Glycine cleavage system H <=> [Glycine cleavage system H]-N6-octanoyl-L-lysine + Acyl-carrier protein (R12428, EC 2.3.1.181). Catalysed by lipoyl(octanoyl) transferase: lipB.
Step 4: [Glycine cleavage system H]-N6-octanoyl-L-lysine => Dihydrolipoylprotein. [Glycine cleavage system H]-N6-octanoyl-L-lysine + [Fe-S] cluster scaffold protein carrying a [4Fe-4S]2+ cluster + 2 S-Adenosyl-L-methionine + 2 Reduced [2Fe-2S] ferredoxin + 8 H+ <=> Dihydrolipoylprotein + [Fe-S] cluster scaffold protein + 2 Hydrogen sulfide + 4 Fe2+ + 2 L-Methionine + 2 5'-Deoxyadenosine + 2 Oxidized [2Fe-2S] ferredoxin (R12424, EC 2.8.1.8). Catalysed by lipoyl synthase: lipA.

[Glycine cleavage system (module M00621, complete in this genome)]
Step 1: Glycine + Lipoylprotein <=> [Protein]-S8-aminomethyldihydrolipoyllysine + CO2 (R03425, EC 1.4.4.2). Catalysed by glycine cleavage system P protein (glycine dehydrogenase): gcvP (b2903).
Step 2: [Protein]-S8-aminomethyldihydrolipoyllysine + Tetrahydrofolate <=> Dihydrolipoylprotein + 5,10-Methylenetetrahydrofolate + Ammonia (R04125, EC 2.1.2.10). Catalysed by glycine cleavage system T protein (aminomethyltransferase): gcvT (b2905).
Step 3: Dihydrolipoylprotein <=> Lipoylprotein. Dihydrolipoylprotein + NAD+ <=> Lipoylprotein + NADH + H+ (R03815, EC 1.8.1.4). Catalysed by dihydrolipoyl dehydrogenase: lpd.
Step 4: From the substrate of step 2: Glycine + Tetrahydrofolate => Ammonia + 5,10-Methylenetetrahydrofolate. Glycine + Tetrahydrofolate + NAD+ <=> 5,10-Methylenetetrahydrofolate + Ammonia + CO2 + NADH + H+ (R01221, EC 1.4.1.27). Catalysed by glycine cleavage system P protein (glycine dehydrogenase): gcvP; dihydrolipoyl dehydrogenase: lpd; glycine cleavage system T protein (aminomethyltransferase): gcvT; glycine cleavage system H protein: gcvH (b2904).

[Further reactions]
* 2-Oxoglutarate + Thiamin diphosphate => 3-Carboxy-1-hydroxypropyl-ThPP. 2-Oxoglutarate + Thiamin diphosphate <=> 3-Carboxy-1-hydroxypropyl-ThPP + CO2 (R00621, EC 1.2.4.2). Catalysed by 2-oxoglutarate dehydrogenase E1 component: sucA (b0726).
* 3-Carboxy-1-hydroxypropyl-ThPP + Enzyme N6-(lipoyl)lysine <=> [Dihydrolipoyllysine-residue succinyltransferase] S-succinyldihydrolipoyllysine + Thiamin diphosphate (R03316, EC 1.2.4.2). Catalysed by 2-oxoglutarate dehydrogenase E1 component: sucA.
* [Dihydrolipoyllysine-residue succinyltransferase] S-glutaryldihydrolipoyllysine => Enzyme N6-(dihydrolipoyl)lysine + Glutaryl-CoA. Glutaryl-CoA + Enzyme N6-(dihydrolipoyl)lysine <=> CoA + [Dihydrolipoyllysine-residue succinyltransferase] S-glutaryldihydrolipoyllysine (R02571, EC 2.3.1.61). Catalysed by 2-oxoglutarate dehydrogenase E2 component (dihydrolipoamide succinyltransferase): sucB (b0727).
* [Dihydrolipoyllysine-residue succinyltransferase] S-succinyldihydrolipoyllysine => Succinyl-CoA + Enzyme N6-(dihydrolipoyl)lysine. Succinyl-CoA + Enzyme N6-(dihydrolipoyl)lysine <=> CoA + [Dihydrolipoyllysine-residue succinyltransferase] S-succinyldihydrolipoyllysine (R02570, EC 2.3.1.61). Catalysed by 2-oxoglutarate dehydrogenase E2 component (dihydrolipoamide succinyltransferase): sucB.
* (R)-Lipoate => Lipoyl-AMP. ATP + (R)-Lipoate <=> Diphosphate + Lipoyl-AMP (R07770, EC 6.3.1.20). Catalysed by lipoate---protein ligase: lplA (b4386).
* Octanoic acid => [Lipoyl-carrier protein E2]-N6-octanoyl-L-lysine. ATP + Octanoic acid + Lipoyl-carrier protein E2 <=> [Lipoyl-carrier protein E2]-N6-octanoyl-L-lysine + AMP + Diphosphate (R12429, EC 6.3.1.20). Catalysed by lipoate---protein ligase: lplA.
* (R)-Lipoate => Lipoylprotein. ATP + (R)-Lipoate + Glycine cleavage system H <=> Lipoylprotein + AMP + Diphosphate (R12433, EC 6.3.1.20). Catalysed by lipoate---protein ligase: lplA.
* Dihydrolipoate => Dihydrolipoyl-AMP. ATP + Dihydrolipoate <=> Dihydrolipoyl-AMP + Diphosphate (R12434). Catalysed by lipoate---protein ligase: lplA.
* (R)-Lipoate => Enzyme N6-(lipoyl)lysine. ATP + (R)-Lipoate + Lipoyl-carrier protein E2 <=> Enzyme N6-(lipoyl)lysine + AMP + Diphosphate (R12449, EC 6.3.1.20). Catalysed by lipoate---protein ligase: lplA.

[Compounds on the reference map, across all species]
CO2; Ammonia; Pyruvate; Acetyl-CoA; 2-Oxoglutarate; Glycine; Thiamin diphosphate; Succinyl-CoA; Tetrahydrofolate; 3-Methyl-2-oxobutanoic acid; 5,10-Methylenetetrahydrofolate; 4-Methyl-2-oxopentanoate; 2-Oxoadipate; Glutaryl-CoA; 2-Methylpropanoyl-CoA; (S)-3-Methyl-2-oxopentanoic acid; [Protein]-S8-aminomethyldihydrolipoyllysine; Octanoyl-CoA; Lipoylprotein; Dihydrolipoate; 3-Methylbutanoyl-CoA; Dihydrolipoylprotein; 2-(alpha-Hydroxyethyl)thiamine diphosphate; 3-Carboxy-1-hydroxypropyl-ThPP; Octanoyl-[acp]; [Dihydrolipoyllysine-residue succinyltransferase] S-glutaryldihydrolipoyllysine; Octanoic acid; Enzyme N6-(lipoyl)lysine; Enzyme N6-(dihydrolipoyl)lysine; 3-Methyl-1-hydroxybutyl-ThPP; [Dihydrolipoyllysine-residue (2-methylpropanoyl)transferase] S-(3-methylbutanoyl)dihydrolipoyllysine; 2-Methyl-1-hydroxypropyl-ThPP; [Dihydrolipoyllysine-residue (2-methylpropanoyl)transferase] S-(2-methylpropanoyl)dihydrolipoyllysine; 2-Methyl-1-hydroxybutyl-ThPP; [Dihydrolipoyllysine-residue (2-methylpropanoyl)transferase] S-(2-methylbutanoyl)dihydrolipoyllysine; (S)-2-Methylbutanoyl-CoA; Lipoyl-AMP; (R)-Lipoate; [Dihydrolipoyllysine-residue succinyltransferase] S-succinyldihydrolipoyllysine; [Dihydrolipoyllysine-residue acetyltransferase] S-acetyldihydrolipoyllysine; [Glycine cleavage system H]-N6-octanoyl-L-lysine; [Lipoyl-carrier protein E2]-N6-octanoyl-L-lysine; Dihydrolipoyl-AMP; 4-Carboxy-1-hydroxybutyryl-ThPP

[Modules complete in this genome]
* Glycine cleavage system (M00621)
* Pyruvate oxidation, pyruvate => acetyl-CoA (M00307)
* Lipoic acid biosynthesis, plants and bacteria, octanoyl-ACP => dihydrolipoyl-E2/H (M00881)

[Related pathways]
* Citrate cycle (TCA cycle); Fatty acid biosynthesis; Glycine, serine and threonine metabolism; Valine, leucine and isoleucine degradation; Lysine degradation; Pyruvate metabolism

[References]
* Gunther S et al. Plasmodium falciparum possesses organelle-specific alpha-keto acid dehydrogenase complexes and lipoylation pathways. Biochem Soc Trans 33:977-80 (2005) doi:10.1042/BST20050977
* Fujiwara K et al. Purification, characterization, and cDNA cloning of lipoate-activating enzyme from bovine liver. J Biol Chem 276:28819-23 (2001) doi:10.1074/jbc.M101748200
* Yasuno R and Wada H. Biosynthesis of lipoic acid in Arabidopsis: cloning and characterization of the cDNA for lipoic acid synthase. Plant Physiol 118:935-43 (1998) PMID:9808738
* Gueguen V et al. Fatty acid and lipoic acid biosynthesis in higher plant mitochondria. J Biol Chem 275:5016-25 (2000) doi:10.1074/jbc.275.7.5016
* Wada M et al. Lipoic acid metabolism in Arabidopsis thaliana: cloning and characterization of a cDNA encoding lipoyltransferase. Plant Cell Physiol 42:650-6 (2001) doi:10.1093/pcp/pce081
* Morris TW et al. Identification of the gene encoding lipoate-protein ligase A of Escherichia coli. Molecular cloning and characterization of the lplA gene and gene product. J Biol Chem 269:16091-100 (1994) PMID:8206909
* Zhao X et al. Assembly of the covalent linkage between lipoic acid and its cognate enzymes. Chem Biol 10:1293-302 (2003) doi:10.1016/j.chembiol.2003.11.016
* Nesbitt NM et al. Expression, purification, and physical characterization of Escherichia coli lipoyl(octanoyl)transferase. Protein Expr Purif 39:269-82 (2005) doi:10.1016/j.pep.2004.10.021
* Solmonson A and DeBerardinis RJ. Lipoic acid metabolism and mitochondrial redox regulation. J Biol Chem 293:7522-7530 (2018) doi:10.1074/jbc.TM117.000259
* Cronan JE. Assembly of Lipoic Acid on Its Cognate Enzymes: an Extraordinary and Essential Biosynthetic Pathway. Microbiol Mol Biol Rev 80:429-50 (2016) doi:10.1128/MMBR.00073-15
* Mayr JA et al. Lipoic acid biosynthesis defects. J Inherit Metab Dis 37:553-63 (2014) doi:10.1007/s10545-014-9705-8
* Cao X et al. Protein moonlighting elucidates the essential human pathway catalyzing lipoic acid assembly on its cognate enzymes. Proc Natl Acad Sci U S A 115:E7063-E7072 (2018) doi:10.1073/pnas.1805862115
* Soreze Y et al. Mutations in human lipoyltransferase gene LIPT1 cause a Leigh disease with secondary deficiency for pyruvate and alpha-ketoglutarate dehydrogenase. Orphanet J Rare Dis 8:192 (2013) doi:10.1186/1750-1172-8-192
* Habarou F et al. Biallelic Mutations in LIPT2 Cause a Mitochondrial Lipoylation Defect Associated with Severe Neonatal Encephalopathy. Am J Hum Genet 101:283-290 (2017) doi:10.1016/j.ajhg.2017.07.001
* Spalding MD and Prigge ST. Lipoic acid metabolism in microbial pathogens. Microbiol Mol Biol Rev 74:200-28 (2010) doi:10.1128/MMBR.00008-10
* Guerra AJ et al. Crystal structure of lipoate-bound lipoate ligase 1, LipL1, from Plasmodium falciparum. Proteins 85:1777-1783 (2017) doi:10.1002/prot.25324
* Afanador GA et al. Redox-dependent lipoylation of mitochondrial proteins in Plasmodium falciparum. Mol Microbiol 94:156-71 (2014) doi:10.1111/mmi.12753
* Afanador GA et al. A novel lipoate attachment enzyme is shared by Plasmodium and Chlamydia species. Mol Microbiol 106:439-451 (2017) doi:10.1111/mmi.13776
* Storm J and Muller S. Lipoic acid metabolism of Plasmodium--a suitable drug target. Curr Pharm Des 18:3480-9 (2012) doi:10.2174/138161212801327266
* Gunther S et al. Apicoplast lipoic acid protein ligase B is not essential for Plasmodium falciparum. PLoS Pathog 3:e189 (2007) doi:10.1371/journal.ppat.0030189
* Wrenger C and Muller S. The human malaria parasite Plasmodium falciparum has distinct organelle-specific lipoylation pathways. Mol Microbiol 53:103-13 (2004) doi:10.1111/j.1365-2958.2004.04112.x
* Martin N et al. A novel two-gene requirement for the octanoyltransfer reaction of Bacillus subtilis lipoic acid biosynthesis. Mol Microbiol 80:335-49 (2011) doi:10.1111/j.1365-2958.2011.07597.x
* Christensen QH et al. A novel amidotransferase required for lipoic acid cofactor assembly in Bacillus subtilis. Mol Microbiol 80:350-63 (2011) doi:10.1111/j.1365-2958.2011.07598.x
